EMBL GEMs Bordetella hinzii F582: Reactions with no subsystem
Organism: Bordetella hinzii F582
21 reactions and 17 genes.

- NAD+ + 1-Propanol <=> H+ + NADH + Propanal in the cytosol. Alcohol dehydrogenase (propanol) (EC 1.1.1.202), encoded by EL326_RS02895 [WP_029580607_1].
- Arsenate + Reduced thioredoxin => Arsenite + H2O + Oxidized thioredoxin in the cytosol. Arsenate reductase (thioredoxin) (EC 1.20.4.4), encoded by WP_029581485.1.
- 4-Carboxymuconolactone => CO2 + H+ + 5-Oxo-4,5-dihydrofuran-2-acetate in the cytosol. 4 carboxymuconolactone decarboxylase (EC 4.1.1.44), encoded by EL326_RS22550 [WP_029579181_1].
- O-Acetyl-L-serine + Thiosulfate => Acetate + S-Sulfo-L-cysteine in the cytosol. CYSS2 (EC 2.5.1.47), encoded by WP_029577258.1.
- 2 Reduced glutathione + S-Sulfo-L-cysteine <=> L-Cysteine + Oxidized glutathione + H+ + Sulfite in the cytosol. SCYSSL, no gene assigned.
- 0.000215957 10-Formyltetrahydrofolate + 0.497466 L-Alanine + 0.000215957 S-Adenosyl-L-methionine + 0.286451 L-Arginine + 0.233442 L-Asparagine + 0.233442 L-Aspartate + 52.4155 ATP + 0.00504062 Calcium + 0.00504062 Chloride + 0.000557809 CoA + 9.68419e-05 Co2+ + 0.129292 CTP + 0.000686609 Cu2+ + 0.0886878 L-Cysteine + 0.0253397 DATP + 0.0261638 DCTP + 0.0261638 DGTP + 0.0253397 DTTP + 0.000215957 FAD + 0.00650293 Fe2+ + 0.00756142 Fe3+ + 0.254849 L-Glutamine + 0.254849 L-Glutamate + 0.59329 Glycine + 0.208303 GTP + 47.0666 H2O + 0.0917461 L-Histidine + 0.281354 L-Isoleucine + 0.189029 Potassium + 0.436303 L-Leucine + 0.332324 L-Lysine + 0.148832 L-Methionine + 0.00840103 Magnesium + 0.000215957 5,10-Methylenetetrahydrofolate + 0.000669178 Mn2+ + 9.68419e-05 Menaquinol 8 + 0.00177318 NAD+ + 0.000432883 NADP+ + 0.179414 L-Phenylalanine + 0.214074 L-Proline + 0.000215957 Pyridoxal 5'-phosphate + 0.000215957 Riboflavin + 0.208977 L-Serine + 0.004201 Sulfate + 0.000215957 5,6,7,8-Tetrahydrofolate + 0.000215957 Thiamine diphosphate + 0.245675 L-Threonine + 0.0550478 L-Tryptophan + 0.133541 L-Tyrosine + 0.0968419 Undecaprenyl-diphospho-N-acetylmuramoyl-(N-acetylglucosamine)-L-ala-D-glu-meso-2,6-diaminopimeloyl-D-ala-D-ala + 0.139553 UTP + 0.409798 L-Valine + 0.000330231 Zinc => 52.2462 ADP + 52.2462 H+ + 52.242 Phosphate + 0.749462 Diphosphate in the cytosol. Biomass reaction, no gene assigned.
- (S)-3-Hydroxydodecanoyl-CoA <=> H2O + Trans Dodec 2 enoyl CoA in the cytosol. 3 hydroxyacyl CoA dehydratase  3 hydroxydodecanoyl CoA, encoded by WP_029578336.1 or EL326_RS14665 [WP_032957942_1].
- Glutaredoxin (oxidized) + 2 Reduced glutathione => Glutaredoxin (reduced) + Oxidized glutathione in the cytosol. Glutaredoxin reductase (EC 1.8.4.2), encoded by grxC [WP_029577923_1].
- Acetoacetyl-CoA + H+ + NADH <=> NAD+ + S 3 Hydroxybutyryl CoA in the cytosol. 3 hydroxyacyl CoA dehydrogenase  acetoacetyl CoA, encoded by EL326_RS18220 [WP_029577998_1] or WP_029579247.1.
- S 3 Hydroxybutyryl CoA <=> Crotonoyl-CoA + H2O in the cytosol. 3 hydroxyacyl CoA dehydratase  3 hydroxybutanoyl CoA, encoded by WP_029578336.1 or EL326_RS14665 [WP_032957942_1].
- 3-Oxohexanoyl-CoA + CoA => Acetyl-CoA + Butanoyl-CoA in the cytosol. 3-ketoacyl-CoA thiolase (EC 2.3.1.9), encoded by EL326_RS15920 [WP_029577821_1] or WP_029579250.1 or WP_029580643.1.
- Acetoacetyl-CoA + Acetyl-CoA + H2O => CoA + H+ + Hydroxymethylglutaryl CoA in the cytosol. Hydroxymethylglutaryl CoA synthase (ir) (EC 2.3.3.10), no gene assigned.
- 3-Oxooctanoyl-CoA + CoA => Acetyl-CoA + Hexanoyl-CoA (n-C6:0CoA) in the cytosol. 3-ketoacyl-CoA thiolase (EC 2.3.1.9), encoded by WP_029579250.1 or WP_029580643.1.
- 3-Oxodecanoyl-CoA + CoA => Acetyl-CoA + Octanoyl-CoA (n-C8:0CoA) in the cytosol. 3-ketoacyl-CoA thiolase (EC 2.3.1.9), encoded by WP_029579250.1 or WP_029580643.1.
- 3-Oxododecanoyl-CoA + CoA => Acetyl-CoA + Decanoyl-CoA (n-C10:0CoA) in the cytosol. 3-ketoacyl-CoA thiolase (EC 2.3.1.9), encoded by WP_029579250.1 or WP_029580643.1.
- 3-Oxotetradecanoyl-CoA + CoA => Acetyl-CoA + Dodecanoyl-CoA (n-C12:0CoA) in the cytosol. 3-ketoacyl-CoA thiolase (EC 2.3.1.9), encoded by WP_029579250.1 or WP_029580643.1.
- 3-Oxohexadecanoyl-CoA + CoA => Acetyl-CoA + Tetradecanoyl-CoA (n-C14:0CoA) in the cytosol. 3-ketoacyl-CoA thiolase (EC 2.3.1.9), encoded by WP_029579250.1 or WP_029580643.1.
- H+ + NADH + O2 => Hydrogen peroxide + NAD+ in the cytosol. NADH oxidase (EC 1.6.3.3), encoded by WP_029581372.1 and WP_029581515.1.
- H2O + 2-Oxopent-4-enoate => 4-Hydroxy-2-oxopentanoate in the cytosol. OP4ENH3 (EC 4.2.1.80), encoded by EL326_RS20610 [WP_029578403_1].
- 4-Hydroxy-2-oxopentanoate => Acetaldehyde + Pyruvate in the cytosol. HOPNTAL3 (EC 4.1.3.39), encoded by dmpG [WP_032958866_1].
- 3-Phospho-D-glycerate <=> D-Glycerate 2-phosphate in the cytosol. Phosphoglycerate mutase (EC 5.4.2.12), encoded by WP_029577472.1.